One subsystem of SRR9219993.asm1 (Gibbons-Lab/2021_microbiome_course_data), a genome-scale metabolic model of an organism or community that the file does not name: 73 reactions and 3 genes.
The model file names no subsystems; reactions are grouped by the subsystem or pathway that their identifiers have in BiGG, VMH, KEGG or MetaCyc, so a group may be only a fragment of its pathway.

reaction | equation | compartment | EC | gene rule | PMID
3 Hydroxyacyl ACPCoA Transacylase | (R)-3-Hydroxyoctanoyl-[acyl-carrier protein] + Coenzyme A <-> Acyl carrier protein + (R)-Hydroxyoctanoyl-CoA | cytosol | - | - | -
R hydroxy acyl CoA thioesterase  C80 | (R)-Hydroxyoctanoyl-CoA + H2O -> 3 hydroxyoctanoic acid + Coenzyme A + H+ | cytosol | - | k141_557_40 | -
R 3 Hydroxyacid Acyl CoA Synthetase  C80 | 3 hydroxyoctanoic acid + ATP + Coenzyme A -> (R)-Hydroxyoctanoyl-CoA + AMP + Diphosphate | cytosol | - | k141_2916_189 | -
3R  3 Hydroxyacyl CoANADP oxidoreductase | 3-Oxooctanoyl-CoA + H+ + Nicotinamide adenine dinucleotide phosphate - reduced <-> (R)-Hydroxyoctanoyl-CoA + Nicotinamide adenine dinucleotide phosphate | cytosol | 1.1.1.36 | k141_3169_68 | -
R 3 Hydroxyacid Acyl CoA Synthetase  C40 | ATP + (R)-3-Hydroxybutanoate + Coenzyme A -> (R)-3-Hydroxybutyryl-CoA + AMP + Diphosphate | cytosol | - | k141_2916_189 | -
3 Hydroxy 4 Acetylthiobutanoyl CoA Hydrolase | 3 Hydroxy 4 acetylthiobutanyl CoA + H2O -> 3 Hydroxy 4 acetylthiobutanoic acid + Coenzyme A + H+ | cytosol | - | k141_557_40 | -
3R  3 Hydroxyacyl CoANADP oxidoreductase | 3-Oxodecanoyl-CoA + H+ + Nicotinamide adenine dinucleotide phosphate - reduced <-> (R)-Hydroxydecanoyl-CoA + Nicotinamide adenine dinucleotide phosphate | cytosol | 1.1.1.36 | k141_3169_68 | -
R hydroxy acyl CoA thioesterase  C100 | (R)-Hydroxydecanoyl-CoA + H2O -> 3 hydroxydecanoic acid + Coenzyme A + H+ | cytosol | - | k141_557_40 | -
R 3 Hydroxyacid Acyl CoA Synthetase  C100 | 3 hydroxydecanoic acid + ATP + Coenzyme A -> (R)-Hydroxydecanoyl-CoA + AMP + Diphosphate | cytosol | - | k141_2916_189 | -
3R  3 Hydroxyacyl CoANADP oxidoreductase | 3 oxo 4Z decenoyl CoA + H+ + Nicotinamide adenine dinucleotide phosphate - reduced <-> 3 Hydroxy 4Z decenoyl CoA + Nicotinamide adenine dinucleotide phosphate | cytosol | - | k141_3169_68 | -
3 hydroxyacyl Coa dehydratase   R  3 hydroxy  4Z  decenyl CoA | 3 Hydroxy 4Z decenoyl CoA <-> 2 trans 4 cis decadienoyl CoA + H2O | cytosol | - | - | -
R hydroxy phenyl acyl CoA thioesterase  C101 | 3 Hydroxy 4Z decenoyl CoA + H2O -> 3 Hydroxy 4Z decenic acid + Coenzyme A + H+ | cytosol | - | k141_557_40 | -
R 3 Hydroxyacid Acyl CoA Synthetase  C101 | 3 Hydroxy 4Z decenic acid + ATP + Coenzyme A -> 3 Hydroxy 4Z decenoyl CoA + AMP + Diphosphate | cytosol | - | k141_2916_189 | -
R  Hydroxyacyl CoANADP oxidoreductase | 3-Oxododecanoyl-CoA + H+ + Nicotinamide adenine dinucleotide phosphate - reduced <-> (R)-3-Hydroxydodecanoyl-CoA + Nicotinamide adenine dinucleotide phosphate | cytosol | - | k141_3169_68 | -
R hydroxy acyl CoA thioesterase  C120 | (R)-3-Hydroxydodecanoyl-CoA + H2O -> 3 Hydroxydodecanoic acid + Coenzyme A + H+ | cytosol | - | k141_557_40 | -
R 3 Hydroxyacid Acyl CoA Synthetase  C120 | 3 Hydroxydodecanoic acid + ATP + Coenzyme A -> (R)-3-Hydroxydodecanoyl-CoA + AMP + Diphosphate | cytosol | - | k141_2916_189 | -
R  Hydroxyacyl CoANADP oxidoreductase | 3 oxo 5Z dodedecenyl CoA + H+ + Nicotinamide adenine dinucleotide phosphate - reduced <-> (R)-Hydroxydodecanoyl-5-en-CoA + Nicotinamide adenine dinucleotide phosphate | cytosol | - | k141_3169_68 | -
R hydroxy acyl CoA thioesterase  C121 | (R)-Hydroxydodecanoyl-5-en-CoA + H2O -> 3 Hydroxydodecanoic 5 en acid + Coenzyme A + H+ | cytosol | - | k141_557_40 | -
R 3 Hydroxyacid Acyl CoA Synthetase  C121 | 3 Hydroxydodecanoic 5 en acid + ATP + Coenzyme A -> (R)-Hydroxydodecanoyl-5-en-CoA + AMP + Diphosphate | cytosol | - | k141_2916_189 | -
R  Hydroxyacyl CoANADP oxidoreductase | 3 oxo 6Z dodedecenyl CoA + H+ + Nicotinamide adenine dinucleotide phosphate - reduced <-> 3 hydroxy 6Z dodedecenyl CoA + Nicotinamide adenine dinucleotide phosphate | cytosol | - | k141_3169_68 | -
R hydroxy acyl CoA thioesterase  C121d6 | 3 hydroxy 6Z dodedecenyl CoA + H2O -> 3 Hydroxydodecanoic 6 en acid + Coenzyme A + H+ | cytosol | - | k141_557_40 | -
R 3 Hydroxyacid Acyl CoA Synthetase  C121d6 | 3 Hydroxydodecanoic 6 en acid + ATP + Coenzyme A -> 3 hydroxy 6Z dodedecenyl CoA + AMP + Diphosphate | cytosol | - | k141_2916_189 | -
3R  3 Hydroxyacyl CoANADP oxidoreductase | 3-Oxotetradecanoyl-CoA + H+ + Nicotinamide adenine dinucleotide phosphate - reduced <-> (R)-3-hydroxytetradecanoyl-coa + Nicotinamide adenine dinucleotide phosphate | cytosol | 1.1.1.36 | k141_3169_68 | -
R hydroxy acyl CoA thioesterase  C140 | (R)-3-hydroxytetradecanoyl-coa + H2O -> 3 Hydroxytetradecanoic acid + Coenzyme A + H+ | cytosol | - | k141_557_40 | -
R 3 Hydroxyacid Acyl CoA Synthetase  C140 | 3 Hydroxytetradecanoic acid + ATP + Coenzyme A -> (R)-3-hydroxytetradecanoyl-coa + AMP + Diphosphate | cytosol | - | k141_2916_189 | -
R  Hydroxyacyl CoANADP oxidoreductase | 3 oxo 5Z tetradecenyl CoA + H+ + Nicotinamide adenine dinucleotide phosphate - reduced <-> 3 hydroxy 5Z tetradecenyl CoA + Nicotinamide adenine dinucleotide phosphate | cytosol | - | k141_3169_68 | -
R hydroxy acyl CoA thioesterase  C141 | 3 hydroxy 5Z tetradecenyl CoA + H2O -> 3 hydroxy 5Z tetradecenic acid + Coenzyme A + H+ | cytosol | - | k141_557_40 | -
R 3 Hydroxyacid Acyl CoA Synthetase  C141 | 3 hydroxy 5Z tetradecenic acid + ATP + Coenzyme A -> 3 hydroxy 5Z tetradecenyl CoA + AMP + Diphosphate | cytosol | - | k141_2916_189 | -
R  Hydroxyacyl CoANADP oxidoreductase | 3 oxo 7Z tetradecenyl CoA + H+ + Nicotinamide adenine dinucleotide phosphate - reduced <-> (R)-3-hydroxy-cis-myristol-7-eoyl-CoA + Nicotinamide adenine dinucleotide phosphate | cytosol | - | k141_3169_68 | -
R hydroxy acyl CoA thioesterase  C141 | (R)-3-hydroxy-cis-myristol-7-eoyl-CoA + H2O -> 3 hydroxy cis myristol 7 en + Coenzyme A + H+ | cytosol | - | k141_557_40 | -
R 3 Hydroxyacid Acyl CoA Synthetase  C141 | 3 hydroxy cis myristol 7 en + ATP + Coenzyme A -> (R)-3-hydroxy-cis-myristol-7-eoyl-CoA + AMP + Diphosphate | cytosol | - | k141_2916_189 | -
R  Hydroxyacyl CoANADP oxidoreductase | 3 oxo 5Z 8Z tetradec dienyl CoA + H+ + Nicotinamide adenine dinucleotide phosphate - reduced <-> 3 hydroxy 5Z 8Z tetradecedienyl CoA + Nicotinamide adenine dinucleotide phosphate | cytosol | - | k141_3169_68 | -
R hydroxy acyl CoA thioesterase  C142 | 3 hydroxy 5Z 8Z tetradecedienyl CoA + H2O -> 3 hydroxy 5Z 8Z tetradecedienic acid + Coenzyme A + H+ | cytosol | - | k141_557_40 | -
R 3 Hydroxyacid Acyl CoA Synthetase  C142 | 3 hydroxy 5Z 8Z tetradecedienic acid + ATP + Coenzyme A -> 3 hydroxy 5Z 8Z tetradecedienyl CoA + AMP + Diphosphate | cytosol | - | k141_2916_189 | -
3R  3 Hydroxyacyl CoANADP oxidoreductase | 3-Oxohexanoyl-CoA + H+ + Nicotinamide adenine dinucleotide phosphate - reduced <-> (R)-Hydroxyhexanoyl-CoA + Nicotinamide adenine dinucleotide phosphate | cytosol | 1.1.1.36 | k141_3169_68 | -
R hydroxy acyl CoA thioesterase  C60 | (R)-Hydroxyhexanoyl-CoA + H2O -> 3 hydroxyhexanoic acid + Coenzyme A + H+ | cytosol | - | k141_557_40 | -
R 3 Hydroxyacid Acyl CoA Synthetase  C60 | 3 hydroxyhexanoic acid + ATP + Coenzyme A -> (R)-Hydroxyhexanoyl-CoA + AMP + Diphosphate | cytosol | - | k141_2916_189 | -
3R  3 Hydroxyacyl CoANADP oxidoreductase | 3 oxoheptanoyl CoA + H+ + Nicotinamide adenine dinucleotide phosphate - reduced <-> 3 Hydroxyheptanoyl CoA + Nicotinamide adenine dinucleotide phosphate | cytosol | - | k141_3169_68 | -
R hydroxy acyl CoA thioesterase  C70 | 3 Hydroxyheptanoyl CoA + H2O -> 3 hydroxyheptanoic acid + Coenzyme A + H+ | cytosol | - | k141_557_40 | -
R 3 Hydroxyacid Acyl CoA Synthetase  C70 | 3 hydroxyheptanoic acid + ATP + Coenzyme A -> 3 Hydroxyheptanoyl CoA + AMP + Diphosphate | cytosol | - | k141_2916_189 | -
3R  3 Hydroxyacyl CoANADP oxidoreductase | 3 Oxononanoyl CoA + H+ + Nicotinamide adenine dinucleotide phosphate - reduced <-> 3 Hydroxynonanoyl CoA + Nicotinamide adenine dinucleotide phosphate | cytosol | - | k141_3169_68 | -
R hydroxy acyl CoA thioesterase  C90 | 3 Hydroxynonanoyl CoA + H2O -> 3 hydroxynonanoic acid + Coenzyme A + H+ | cytosol | - | k141_557_40 | -
R 3 Hydroxyacid Acyl CoA Synthetase  C90 | 3 hydroxynonanoic acid + ATP + Coenzyme A -> 3 Hydroxynonanoyl CoA + AMP + Diphosphate | cytosol | - | k141_2916_189 | -
R  Hydroxyacyl CoANADP oxidoreductase | 3 Oxophenyldecanoyl CoA + H+ + Nicotinamide adenine dinucleotide phosphate - reduced <-> 3 Hydroxyphenyldecanoyl CoA + Nicotinamide adenine dinucleotide phosphate | cytosol | - | k141_3169_68 | -
R hydroxy phenyl acyl CoA thioesterase  Phenyl C100 | 3 Hydroxyphenyldecanoyl CoA + H2O -> 3 Hydroxy 10 phenyldecanoic acid + Coenzyme A + H+ | cytosol | - | k141_557_40 | -
R 3 Hydroxyacid Acyl CoA Synthetase  Phenyl C100 | 3 Hydroxy 10 phenyldecanoic acid + ATP + Coenzyme A -> 3 Hydroxyphenyldecanoyl CoA + AMP + Diphosphate | cytosol | - | k141_2916_189 | -
R  Hydroxyacyl CoANADP oxidoreductase | 3 Oxophenylbutanoyl CoA + H+ + Nicotinamide adenine dinucleotide phosphate - reduced <-> 3 Hydroxyphenylbutanoyl CoA + Nicotinamide adenine dinucleotide phosphate | cytosol | - | k141_3169_68 | -
R hydroxy phenyl acyl CoA thioesterase  Phenyl C40 | 3 Hydroxyphenylbutanoyl CoA + H2O -> 3 Hydroxyphenylbutanoic acid + Coenzyme A + H+ | cytosol | - | k141_557_40 | -
R 3 Hydroxyacid Acyl CoA Synthetase  Phenyl C40 | 3 Hydroxyphenylbutanoic acid + ATP + Coenzyme A -> 3 Hydroxyphenylbutanoyl CoA + AMP + Diphosphate | cytosol | - | k141_2916_189 | -
R  Hydroxyacyl CoANADP oxidoreductase | 3 Oxophenylpentanoyl CoA + H+ + Nicotinamide adenine dinucleotide phosphate - reduced <-> 3 Hydroxyphenylpentanoyl CoA + Nicotinamide adenine dinucleotide phosphate | cytosol | - | k141_3169_68 | -
R hydroxy phenyl acyl CoA thioesterase  Phenyl C50 | 3 Hydroxyphenylpentanoyl CoA + H2O -> 3 Hydroxy 5 phenylpentanoic acic + Coenzyme A + H+ | cytosol | - | k141_557_40 | -
R 3 Hydroxyacid Acyl CoA Synthetase  Phenyl C50 | 3 Hydroxy 5 phenylpentanoic acic + ATP + Coenzyme A -> 3 Hydroxyphenylpentanoyl CoA + AMP + Diphosphate | cytosol | - | k141_2916_189 | -
R  Hydroxyacyl CoANADP oxidoreductase | 3 Oxophenylhexanoyl CoA + H+ + Nicotinamide adenine dinucleotide phosphate - reduced <-> 3 Hydroxyphenylhexanoyl CoA + Nicotinamide adenine dinucleotide phosphate | cytosol | - | k141_3169_68 | -
R hydroxy phenyl acyl CoA thioesterase  Phenyl C60 | 3 Hydroxyphenylhexanoyl CoA + H2O -> 3 Hydroxy 6 phenylhexanoic acid + Coenzyme A + H+ | cytosol | - | k141_557_40 | -
R 3 Hydroxyacid Acyl CoA Synthetase  Phenyl C60 | 3 Hydroxy 6 phenylhexanoic acid + ATP + Coenzyme A -> 3 Hydroxyphenylhexanoyl CoA + AMP + Diphosphate | cytosol | - | k141_2916_189 | -
R  Hydroxyacyl CoANADP oxidoreductase | 3 Oxophenylheptanoyl CoA + H+ + Nicotinamide adenine dinucleotide phosphate - reduced <-> 3 Hydroxyphenylheptanoyl CoA + Nicotinamide adenine dinucleotide phosphate | cytosol | - | k141_3169_68 | -
R hydroxy phenyl acyl CoA thioesterase  Phenyl C70 | 3 Hydroxyphenylheptanoyl CoA + H2O -> 3 Hydroxy 7 phenylheptanoic acid + Coenzyme A + H+ | cytosol | - | k141_557_40 | -
R 3 Hydroxyacid Acyl CoA Synthetase  Phenyl C70 | 3 Hydroxy 7 phenylheptanoic acid + ATP + Coenzyme A -> 3 Hydroxyphenylheptanoyl CoA + AMP + Diphosphate | cytosol | - | k141_2916_189 | -
R  Hydroxyacyl CoANADP oxidoreductase | 3 Oxophenyloctanoyl CoA + H+ + Nicotinamide adenine dinucleotide phosphate - reduced <-> 3 Hydroxyphenyloctanoyl CoA + Nicotinamide adenine dinucleotide phosphate | cytosol | - | k141_3169_68 | -
R hydroxy phenyl acyl CoA thioesterase  Phenyl C80 | 3 Hydroxyphenyloctanoyl CoA + H2O -> 3 Hydroxy 8 phenyloctanoic acid + Coenzyme A + H+ | cytosol | - | k141_557_40 | -
R 3 Hydroxyacid Acyl CoA Synthetase  Phenyl C80 | 3 Hydroxy 8 phenyloctanoic acid + ATP + Coenzyme A -> 3 Hydroxyphenyloctanoyl CoA + AMP + Diphosphate | cytosol | - | k141_2916_189 | -
R  Hydroxyacyl CoANADP oxidoreductase | 3 Oxophenylnonanoyl CoA + H+ + Nicotinamide adenine dinucleotide phosphate - reduced <-> 3 Hydroxyphenylnonanoyl CoA + Nicotinamide adenine dinucleotide phosphate | cytosol | - | k141_3169_68 | -
R hydroxy phenyl acyl CoA thioesterase  Phenyl C90 | 3 Hydroxyphenylnonanoyl CoA + H2O -> 3 Hydroxy 9 phenylnonanoic acid + Coenzyme A + H+ | cytosol | - | k141_557_40 | -
R 3 Hydroxyacid Acyl CoA Synthetase  Phenyl C90 | 3 Hydroxy 9 phenylnonanoic acid + ATP + Coenzyme A -> 3 Hydroxyphenylnonanoyl CoA + AMP + Diphosphate | cytosol | - | k141_2916_189 | -
R  Hydroxyacyl CoANADP oxidoreductase | 3 Oxo 6 acetylthiohexanoyl CoA + H+ + Nicotinamide adenine dinucleotide phosphate - reduced <-> 3 Hydroxy 6 acetylthiohexanoyl CoA + Nicotinamide adenine dinucleotide phosphate | cytosol | - | k141_3169_68 | -
R hydroxy acetylthio acyl CoA thioesterase  Acetylthio C60 | 3 Hydroxy 6 acetylthiohexanoyl CoA + H2O -> 3 Hydroxy 6acetylthiohexanoic acid + Coenzyme A + H+ | cytosol | - | k141_557_40 | -
R 3 Hydroxyacid Acyl CoA Synthetase  Acetylthio C60 | 3 Hydroxy 6acetylthiohexanoic acid + ATP + Coenzyme A -> 3 Hydroxy 6 acetylthiohexanoyl CoA + AMP + Diphosphate | cytosol | - | k141_2916_189 | -
R 3 Hydroxyacid Acyl CoA Synthetase  C160 | 3 Hydroxyhexadecanoic acid + ATP + Coenzyme A -> 3 Hydroxyhexadecanoyl CoA + AMP + Diphosphate | cytosol | - | k141_2916_189 | -
R hydroxy acyl CoA thioesterase  C160 | 3 Hydroxyhexadecanoyl CoA + H2O -> 3 Hydroxyhexadecanoic acid + Coenzyme A + H+ | cytosol | - | k141_557_40 | -
R 3 Hydroxyacid Acyl CoA Synthetase  C50 | 3 Hydroxypentanoic acid + ATP + Coenzyme A -> 3 Hydroxpypentoyl CoA + AMP + Diphosphate | cytosol | - | k141_2916_189 | -
R hydroxy acyl CoA thioesterase  C50 | 3 Hydroxpypentoyl CoA + H2O -> 3 Hydroxypentanoic acid + Coenzyme A + H+ | cytosol | - | k141_557_40 | -
R 3 Hydroxyacid Acyl CoA Synthetase  Acetylthio C40 | 3 Hydroxy 4 acetylthiobutanoic acid + ATP + Coenzyme A -> 3 Hydroxy 4 acetylthiobutanyl CoA + AMP + Diphosphate | cytosol | - | k141_2916_189 | -
R hydroxy acetylthio acyl CoA thioesterase  Acetylthio C40 | 3 Hydroxy 4 acetylthiobutanyl CoA + H2O -> 3 Hydroxy 4 acetylthiobutanoic acid + Coenzyme A + H+ | cytosol | - | k141_557_40 | -

Genes: k141_2916_189, k141_557_40, k141_3169_68

Subsystem: PHAs Metabolism